One subsystem of Path2Models BMID000000140209, a genome-scale metabolic model of Frankia sp. (strain EuI1c): 11 reactions and 60 genes.
The model assigns no subsystems; reactions are grouped by the KEGG pathway of their KEGG reaction, so a group may be only a fragment of its pathway. Arrows are two-way because the pipeline did not curate directions.

1. R02601, EC 4.2.1.-, 4.2.1.80
   H2O + 2-Hydroxy-2,4-pentadienoate <-> 4-hydroxy-2-oxopentanoate  (intracellular)
   Genes: FraEuI1c_4106 or MetaCyc_GHN6_4139_MONOMER or MetaCyc_GHN6_5394_MONOMER
   KEGG R02601

2. 4-hydroxy-2-oxopentanoate pyruvate-lyase (acetaldehyde-forming), EC 4.1.3.39
   pyruvate + acetaldehyde <-> 4-hydroxy-2-oxopentanoate  (intracellular)
   Genes: FraEuI1c_4108 or FraEuI1c_5353 or MetaCyc_GHN6_4141_MONOMER or MetaCyc_GHN6_5392_MONOMER
   KEGG R00750

3. R05298, EC 4.1.3.-, 4.1.3.39
   pyruvate + propanal <-> 4-hydroxy-2-oxohexanoate  (intracellular)
   Genes: FraEuI1c_4108 or FraEuI1c_5353 or MetaCyc_GHN6_4141_MONOMER
   KEGG R05298

4. R05297, EC 4.2.1.132, 4.2.1.80
   2-Hydroxy-cis-hex-2,4-dienoate + H2O <-> 4-hydroxy-2-oxohexanoate  (intracellular)
   Genes: FraEuI1c_4106
   KEGG R05297, R05864

5. 2-Oxo-5-methyl-cis-muconate carboxy-lyase, EC 4.1.1.77
   H(+) + 5-methyl-2-oxo-3-hexene-1,6-dioate <-> CO(2) + 2-Hydroxy-cis-hex-2,4-dienoate  (intracellular)
   Genes: FraEuI1c_1245
   KEGG R05374

6. acetaldehyde:NAD+ oxidoreductase (CoA-acetylating), EC 1.2.1.10
   H(+) + NADH(2-) + acetyl-CoA(4-) <-> CoA + acetaldehyde + NAD(+)  (intracellular)
   Genes: FraEuI1c_4107 or FraEuI1c_5354 or MetaCyc_GHN6_798_MONOMER or MetaCyc_GHN6_1419_MONOMER or MetaCyc_GHN6_1430_MONOMER or MetaCyc_GHN6_1475_MONOMER or MetaCyc_GHN6_1953_MONOMER or MetaCyc_GHN6_2466_MONOMER or MetaCyc_GHN6_2567_MONOMER or MetaCyc_GHN6_2861_MONOMER or MetaCyc_GHN6_2876_MONOMER or MetaCyc_GHN6_2889_MONOMER or MetaCyc_GHN6_3339_MONOMER or MetaCyc_GHN6_3353_MONOMER or MetaCyc_GHN6_3369_MONOMER or MetaCyc_GHN6_3423_MONOMER or MetaCyc_GHN6_3427_MONOMER or MetaCyc_GHN6_3446_MONOMER or MetaCyc_GHN6_3887_MONOMER or MetaCyc_GHN6_4009_MONOMER or MetaCyc_GHN6_4010_MONOMER or MetaCyc_GHN6_4094_MONOMER or MetaCyc_GHN6_4167_MONOMER or MetaCyc_GHN6_4209_MONOMER or MetaCyc_GHN6_4218_MONOMER or MetaCyc_GHN6_4344_MONOMER or MetaCyc_GHN6_4354_MONOMER or MetaCyc_GHN6_4398_MONOMER or MetaCyc_GHN6_4464_MONOMER or MetaCyc_GHN6_4476_MONOMER or MetaCyc_GHN6_4994_MONOMER or MetaCyc_GHN6_5139_MONOMER or MetaCyc_GHN6_5183_MONOMER or MetaCyc_GHN6_5249_MONOMER or MetaCyc_GHN6_5346_MONOMER or MetaCyc_GHN6_5358_MONOMER or MetaCyc_GHN6_5407_MONOMER or MetaCyc_GHN6_5437_MONOMER or MetaCyc_GHN6_5457_MONOMER or MetaCyc_GHN6_5522_MONOMER or MetaCyc_GHN6_5539_MONOMER or MetaCyc_GHN6_5740_MONOMER or MetaCyc_GHN6_5814_MONOMER or MetaCyc_GHN6_6037_MONOMER or MetaCyc_GHN6_4140_MONOMER or MetaCyc_GHN6_5393_MONOMER
   KEGG R00228

7. 4-Methylbenzyl alcohol:NAD+ oxidoreductase, EC 1.1.1.90
   H(+) + NADH(2-) + p-tolualdehyde <-> 4-methylbenzyl alcohol + NAD(+)  (intracellular)
   Genes: FraEuI1c_5052
   KEGG R05282

8. R05347, EC 1.1.1.90
   H(+) + NADH(2-) + m-tolualdehyde <-> 3-methylbenzyl alcohol + NAD(+)  (intracellular)
   Genes: FraEuI1c_5052
   KEGG R05347

9. R05348, EC 1.1.1.90
   H(+) + NADH(2-) + o-tolualdehyde <-> 2-Methylbenzyl alcohol + NAD(+)  (intracellular)
   Genes: FraEuI1c_5052
   KEGG R05348

10. R05247, EC 1.13.11.-, 1.14.12.-
   H(+) + NADH(2-) + dioxygen + p-cumate <-> cis-5,6-dihydroxy-4-isopropylcyclohexa-1,3-dienecarboxylate + NAD(+)  (intracellular)
   Genes: FraEuI1c_3228 or FraEuI1c_4098 or FraEuI1c_4852 or FraEuI1c_5288
   KEGG R05247

11. 2-hydroxy-5-methyl-cis,cis-muconic semialdehyde:NAD+ 6-oxidoreductase, EC 1.2.1.32
   H2O + 2-Hydroxy-5-methyl-cis,cis-muconic semialdehyde + NAD(+) <-> H(+) + H(+) + NADH(2-) + 2-Hydroxy-5-methyl-cis,cis-muconate  (intracellular)
   Genes: FraEuI1c_1246
   KEGG R05353

Subsystem: Xylene degradation